Path2Models BMID000000141275: Ethylbenzene degradation
Organism: Mycoplasma penetrans (strain HF-2)
1 reaction and 1 gene.
The model assigns no subsystems; reactions are grouped by the KEGG pathway of their KEGG reaction, so a group may be only a fragment of its pathway. Arrows are two-way because the pipeline did not curate directions.

1. R05506 (MNXR59866_i), EC 2.3.1.-, 2.3.1.16
   CoA + 3-oxo-3-phenylpropionyl-CoA ⇌ acetyl-CoA(4-) + benzoyl-CoA  (intracellular)
   Genes: MYPE1700